fatty acid beta-oxidation VI (peroxisome) in an organism or community that the file does not name
Subsystem of 180_genome (pavan-kumar-s/community_modelling), a genome-scale metabolic model of an organism or community that the file does not name. It holds 65 reactions and 10 genes.

1. Succinyl-CoA:acetyl-CoA C-acyltransferase, EC 2.3.1.9, 2.3.1.16
   CoA + 3-Oxoadipyl-CoA -> Acetyl-CoA + Succinyl-CoA  (cytosol)
   Genes: NODE_1_1664645_1663482 or NODE_1_477156_478349

2. acetyl-CoA:propanoyl-CoA 2-C-acetyltransferase, EC 2.3.1.9, 2.3.1.16
   Acetyl-CoA + Propionyl-CoA <-> CoA + 2-Methylacetoacetyl-CoA  (cytosol)
   Genes: NODE_1_1664645_1663482 or NODE_1_477156_478352

3. butanoyl-CoA:acetyl-CoA C-butanoyltransferase, EC 2.3.1.9, 2.3.1.16
   Acetyl-CoA + Butyryl-CoA <-> CoA + 3-Oxohexanoyl-CoA  (cytosol)
   Genes: NODE_1_1664645_1663482 or NODE_1_477156_478349

4. (S)-Hydroxyhexanoyl-CoA:NAD+ oxidoreductase, EC 1.1.1.35
   NAD + (S)-Hydroxyhexanoyl-CoA <-> H+ + NADH + 3-Oxohexanoyl-CoA  (cytosol)
   Genes: NODE_1_1842320_1841475 or NODE_1_2177099_2175297 or NODE_1_478629_479453

5. Octanoyl-CoA:acetyl-CoA C-acyltransferase, EC 2.3.1.9, 2.3.1.16
   Acetyl-CoA + Octanoyl-CoA <-> CoA + 3-Oxodecanoyl-CoA  (cytosol)
   Genes: NODE_1_1664645_1663482 or NODE_1_477156_478352

6. (S)-Hydroxydecanoyl-CoA:NAD+ oxidoreductase, EC 1.1.1.35
   NAD + (S)-Hydroxydecanoyl-CoA <-> H+ + NADH + 3-Oxodecanoyl-CoA  (cytosol)
   Genes: NODE_1_1842320_1841475 or NODE_1_2177099_2175297 or NODE_1_478629_479453

7. myristoyl-CoA:acetylCoA C-myristoyltransferase, EC 2.3.1.9, 2.3.1.16
   Acetyl-CoA + Myristoyl-CoA <-> CoA + 3-Oxopalmitoyl-CoA  (cytosol)
   Genes: NODE_1_1664645_1663482 or NODE_1_477156_478352

8. (S)-3-Hydroxyhexadecanoyl-CoA:NAD+ oxidoreductase, EC 1.1.1.35
   NAD + (S)-3-Hydroxyhexadecanoyl-CoA <-> H+ + NADH + 3-Oxopalmitoyl-CoA  (cytosol)
   Genes: NODE_1_1842320_1841475 or NODE_1_2177099_2175297 or NODE_1_478629_479453

9. Decanoyl-CoA:acetyl-CoA C-acyltransferase, EC 2.3.1.9, 2.3.1.16
   Acetyl-CoA + Decanoyl-CoA <-> CoA + 3-Oxododecanoyl-CoA  (cytosol)
   Genes: NODE_1_1664645_1663482 or NODE_1_477156_478352

10. (S)-3-Hydroxydodecanoyl-CoA:NAD+ oxidoreductase, EC 1.1.1.35
   NAD + (S)-3-Hydroxydodecanoyl-CoA <-> H+ + NADH + 3-Oxododecanoyl-CoA  (cytosol)
   Genes: NODE_1_1842320_1841475 or NODE_1_2177099_2175297 or NODE_1_478629_479453

11. Hexanoyl-CoA:acetyl-CoA C-acyltransferase, EC 2.3.1.9, 2.3.1.16
   Acetyl-CoA + Hexanoyl-CoA <-> CoA + 3-Oxooctanoyl-CoA  (cytosol)
   Genes: NODE_1_1664645_1663482 or NODE_1_477156_478352

12. (S)-Hydroxyoctanoyl-CoA:NAD+ oxidoreductase, EC 1.1.1.35
   NAD + (S)-Hydroxyoctanoyl-CoA <-> H+ + NADH + 3-Oxooctanoyl-CoA  (cytosol)
   Genes: NODE_1_1842320_1841475 or NODE_1_2177099_2175297 or NODE_1_478629_479453

13. rxn03796, EC 2.3.1.9, 2.3.1.16
   CoA + Benzoyl acetyl-CoA <-> H+ + Acetyl-CoA + Benzoyl-CoA  (cytosol)
   Genes: NODE_1_1664645_1663482 or NODE_1_477156_478352

14. Acyl-CoA:acetyl-CoA C-acyltransferase, EC 2.3.1.9, 2.3.1.16
   Acetyl-CoA + Acyl-CoA <-> CoA + 3-Oxoacyl-CoA  (cytosol)
   Genes: NODE_1_1664645_1663482 or NODE_1_477156_478352

15. (3S)-3-Hydroxyacyl-CoA:NAD+ oxidoreductase, EC 1.1.1.35
   NAD + (S)-3-Hydroxyacyl-CoA <-> H+ + NADH + 3-Oxoacyl-CoA  (cytosol)
   Genes: NODE_1_1842320_1841475 or NODE_1_2177099_2175297 or NODE_1_478629_479453

16. Lauroyl-CoA:acetyl-CoA C-acyltransferase, EC 2.3.1.9, 2.3.1.16
   Acetyl-CoA + Lauroyl-CoA <-> CoA + 3-Oxotetradecanoyl-CoA  (cytosol)
   Genes: NODE_1_1664645_1663482 or NODE_1_477156_478352

17. (S)-3-Hydroxytetradecanoyl-CoA:NAD+ oxidoreductase, EC 1.1.1.35
   H+ + NADH + 3-Oxotetradecanoyl-CoA -> NAD + (S)-3-Hydroxytetradecanoyl-CoA  (cytosol)
   Genes: NODE_1_1842320_1841475 or NODE_1_2177099_2175297 or NODE_1_478629_479453

18. (S)-3-Hydroxytetradecanoyl-CoA hydro-lyase, EC 4.2.1.17
   (S)-3-Hydroxytetradecanoyl-CoA <-> H2O + (2E)-Tetradecenoyl-CoA  (cytosol)
   Genes: NODE_1_1844415_1843636

19. rxn07681, EC 2.3.1.9, 2.3.1.16
   Acetyl-CoA + OPC6-CoA <-> CoA + 3-Oxo-OPC8-CoA  (cytosol)
   Genes: NODE_1_1664645_1663482 or NODE_1_477156_478352

20. rxn07680, EC 1.1.1.35
   NAD + 3-Hydroxy-OPC8-CoA <-> H+ + NADH + 3-Oxo-OPC8-CoA  (cytosol)
   Genes: NODE_1_1842320_1841475 or NODE_1_2177099_2175297 or NODE_1_478629_479453

21. rxn07685, EC 2.3.1.9, 2.3.1.16
   Acetyl-CoA + OPC4-CoA <-> CoA + 3-Oxo-OPC6-CoA  (cytosol)
   Genes: NODE_1_1664645_1663482 or NODE_1_477156_478352

22. rxn07684, EC 1.1.1.35
   NAD + 3-Hydroxy-OPC6-CoA <-> H+ + NADH + 3-Oxo-OPC6-CoA  (cytosol)
   Genes: NODE_1_1842320_1841475 or NODE_1_2177099_2175297 or NODE_1_478629_479453

23. rxn07689, EC 2.3.1.9, 2.3.1.16
   Acetyl-CoA + (+)-7-Isojasmonic acid CoA <-> CoA + 3-Oxo-OPC4-CoA  (cytosol)
   Genes: NODE_1_1664645_1663482 or NODE_1_477156_478352

24. rxn07688, EC 1.1.1.35
   NAD + 3-Hydroxy-OPC4-CoA <-> H+ + NADH + 3-Oxo-OPC4-CoA  (cytosol)
   Genes: NODE_1_1842320_1841475 or NODE_1_2177099_2175297 or NODE_1_478629_479453

25. rxn07727, EC 2.3.1.9, 2.3.1.16
   Acetyl-CoA + (4Z,7Z,10Z,13Z,16Z,19Z)-Docosahexaenoyl-CoA <-> CoA + (6Z,9Z,12Z,15Z,18Z,21Z)-3-Oxotetracosahexa-6,9,12,15,18,21-enoyl-CoA  (cytosol)
   Genes: NODE_1_1664645_1663482 or NODE_1_477156_478352

26. rxn07743, EC 2.3.1.9, 2.3.1.16
   Acetyl-CoA + (4Z,7Z,10Z,13Z,16Z)-Docosapentaenoyl-CoA <-> CoA + (6Z,9Z,12Z,15Z,18Z)-3-Oxotetracosapenta-6,9,12,15,18-enoyl-CoA  (cytosol)
   Genes: NODE_1_1664645_1663482 or NODE_1_477156_478352

27. 7-methyl-3-oxo-6-octenoyl-CoA:acetyl-CoA C-acyltransferase, EC 2.3.1.9, 2.3.1.16
   CoA + 7-Methyl-3-oxo-6-octenoyl-CoA <-> Acetyl-CoA + 5-Methylhex-4-enoyl-CoA  (cytosol)
   Genes: NODE_1_1664645_1663482 or NODE_1_477156_478352

28. 3-methylcrotonyl-CoA:acetyl-CoA C-acyltransferase, EC 2.3.1.9, 2.3.1.16
   CoA + 5-Methyl-3-oxo-4-hexenoyl-CoA <-> H+ + Acetyl-CoA + Dimethylacryloyl-CoA  (cytosol)
   Genes: NODE_1_1664645_1663482 or NODE_1_477156_478352

29. 3-Hydroxyisopentyl-CoA hydro-lyase, EC 4.2.1.17
   3-Hydroxyisovaleryl-CoA <-> H2O + H+ + Dimethylacryloyl-CoA  (cytosol)
   Genes: NODE_1_1844415_1843636

30. (S)-3-Hydroxybutanoyl-CoA:NAD+ oxidoreductase, EC 1.1.1.35
   NAD + (S)-3-Hydroxybutyryl-CoA <-> H+ + NADH + Acetoacetyl-CoA  (cytosol)
   Genes: NODE_1_1842320_1841475 or NODE_1_478629_479453

31. 3-Hydroxypropionyl-CoA hydro-lyase, EC 4.2.1.116
   3-Hydroxypropanoyl-CoA <-> H2O + Acrylyl-CoA  (cytosol)
   Genes: NODE_1_1844415_1843636 or NODE_1_1845251_1844496 or NODE_1_476354_477106

32. (S)-3-Hydroxydodecanoyl-CoA hydro-lyase, EC 4.2.1.17
   (S)-3-Hydroxydodecanoyl-CoA <-> H2O + (2E)-Dodecenoyl-CoA  (cytosol)
   Genes: NODE_1_1844415_1843636

33. (2S,3S)-3-Hydroxy-2-methylbutanoyl-CoA hydro-liase, EC 4.2.1.17
   2-methyl-3-hydroxy-butyryl-CoA <-> H2O + Tiglyl-CoA  (cytosol)
   Genes: NODE_1_1844415_1843636

34. Enoyl-CoA-hydratase-1, EC 4.2.1.17
   H2O + H+ + Tiglyl-CoA <-> 3-Hydroxy-2-methyl-butyryl-CoA  (cytosol)
   Genes: NODE_1_1844415_1843636

35. (S)-3-Hydroxyisobutyryl-CoA hydro-lyase, EC 4.2.1.17
   H2O + Methacrylyl-CoA <-> (S)-3-Hydroxyisobutyryl-CoA  (cytosol)
   Genes: NODE_1_1844415_1843636

36. (S)-3-Hydroxyhexadecanoyl-CoA hydro-lyase, EC 4.2.1.17
   (S)-3-Hydroxyhexadecanoyl-CoA <-> H2O + (2E)-Hexadecenoyl-CoA  (cytosol)
   Genes: NODE_1_1844415_1843636

37. (S)-Hydroxydecanoyl-CoA hydro-lyase, EC 4.2.1.17
   (S)-Hydroxydecanoyl-CoA <-> H2O + (2E)-Decenoyl-CoA  (cytosol)
   Genes: NODE_1_1844415_1843636

38. (S)-Hydroxyoctanoyl-CoA hydro-lyase, EC 4.2.1.17
   (S)-Hydroxyoctanoyl-CoA <-> H2O + (2E)-Octenoyl-CoA  (cytosol)
   Genes: NODE_1_1844415_1843636

39. (S)-Hydroxyhexanoyl-CoA hydro-lyase, EC 4.2.1.17
   (S)-Hydroxyhexanoyl-CoA <-> H2O + (2E)-Hexenoyl-CoA  (cytosol)
   Genes: NODE_1_1844415_1843636

40. 3alpha,7alpha,24-trihydroxy-5beta-cholestanoyl-CoA:NAD+ oxidoreductase, EC 1.1.1.35
   NAD + 3alpha,7alpha,24-Trihydroxy-5beta-cholestanoyl-CoA <-> H+ + NADH + 3alpha,7alpha-Dihydroxy-5beta-24-oxocholestanoyl-CoA  (cytosol)
   Genes: NODE_1_1842320_1841475 or NODE_1_478629_479453

41. acetyl-CoA C-acyltransferase, putative / 3-ketoacyl-CoA thiolase, putative, EC 2.3.1.9, 2.3.1.16
   CoA + 3alpha,7alpha-Dihydroxy-5beta-24-oxocholestanoyl-CoA -> Propionyl-CoA + Chenodeoxyglycocholoyl-CoA  (cytosol)
   Genes: NODE_1_1664645_1663482 or NODE_1_477156_478352

42. 3alpha,7alpha,12alpha,24-tetrahydroxy-5beta-cholestanoyl-CoA:NAD+ oxidoreductase, EC 1.1.1.35
   NAD + 3alpha,7alpha,12alpha,24-Tetrahydroxy-5beta-cholestanoyl-CoA <-> H+ + NADH + 3alpha,7alpha,12alpha-Trihydroxy-5beta-24-oxocholestanoyl-CoA  (cytosol)
   Genes: NODE_1_1842320_1841475 or NODE_1_478629_479453

43. 3alpha,7alpha,12alpha,24-tetrahydroxy-5beta-cholestanoyl-CoA:NAD+ oxidoreductase, EC 1.1.1.35
   NAD + (24R,25R)-3alpha,7alpha,12alpha,24-Tetrahydroxy-5beta-cholestan-26- oyl-CoA <-> H+ + NADH + 3alpha,7alpha,12alpha-Trihydroxy-5beta-24-oxocholestanoyl-CoA  (cytosol)
   Genes: NODE_1_1842320_1841475 or NODE_1_478629_479453

44. (3S)-3-Hydroxyacyl-CoA:NAD+ oxidoreductase, EC 1.1.1.35
   NAD + (Hydroxymethylphenyl)succinyl-CoA <-> H+ + NADH + Benzoylsuccinyl-CoA  (cytosol)
   Genes: NODE_1_1842320_1841475 or NODE_1_478629_479453

45. cis-2-Methyl-5-isopropylhexa-2,5-dienoyl-CoA hydro-lyase, EC 4.2.1.17
   H2O + cis-2-Methyl-5-isopropylhexa-2,5-dienoyl-CoA <-> 3-Hydroxy-2,6-dimethyl-5-methylene-heptanoyl-CoA  (cytosol)
   Genes: NODE_1_1844415_1843636

46. trans-2-Methyl-5-isopropylhexa-2,5-dienoyl-CoA hydro-lyase, EC 4.2.1.17
   H2O + trans-2-Methyl-5-isopropylhexa-2,5-dienoyl-CoA <-> 3-Hydroxy-2,6-dimethyl-5-methylene-heptanoyl-CoA  (cytosol)
   Genes: NODE_1_1844415_1843636

47. (S)-3-hydroxyacyl-CoA:NAD+ oxidoreductase, EC 1.1.1.35
   H+ + NADH + 3-Oxoadipyl-CoA -> NAD + (3S)-3-Hydroxyadipyl-CoA  (cytosol)
   Genes: NODE_1_1842320_1841475 or NODE_1_478629_479453

48. (3S)-3-hydroxyacyl-CoA hydro-lyase, EC 4.2.1.17
   H2O + 5-Carboxy-2-pentenoyl-CoA <-> H+ + (3S)-3-Hydroxyadipyl-CoA  (cytosol)
   Genes: NODE_1_1844415_1843636

49. (3S)-3-Hydroxyacyl-CoA hydro-lyase, EC 4.2.1.17
   (S)-3-Hydroxyacyl-CoA <-> H2O + trans-2-Enoyl-CoA  (cytosol)
   Genes: NODE_1_1844415_1843636

50. (3R)-3-Hydroxyacyl-CoA hydro-lyase, EC 4.2.1.17
   (R)-3-Hydroxyacyl-CoA <-> H2O + cis-2,3-Dehydroacyl-CoA  (cytosol)
   Genes: NODE_1_1844415_1843636

51. rxn07679, EC 4.2.1.17
   3-Hydroxy-OPC8-CoA <-> H2O + trans-2-Enoyl-OPC8-CoA  (cytosol)
   Genes: NODE_1_1844415_1843636

52. rxn07683, EC 4.2.1.17
   3-Hydroxy-OPC6-CoA <-> H2O + trans-2-Enoyl-OPC6-CoA  (cytosol)
   Genes: NODE_1_1844415_1843636

53. rxn07687, EC 4.2.1.17
   3-Hydroxy-OPC4-CoA <-> H2O + trans-2-Enoyl-OPC4-CoA  (cytosol)
   Genes: NODE_1_1844415_1843636

54. 3-hydroxy-5-methylhex-4-enoyl-CoA hydro-lyase, EC 4.2.1.17
   H2O + (2E)-5-Methylhexa-2,4-dienoyl-CoA <-> 3-Hydroxy-5-methylhex-4-enoyl-CoA  (cytosol)
   Genes: NODE_1_1844415_1843636

55. 3-hydroxy-5-methylhex-4-enoyl-CoA:NAD+ oxidoreductase, EC 1.1.1.35
   NAD + 3-Hydroxy-5-methylhex-4-enoyl-CoA <-> H+ + NADH + 5-Methyl-3-oxo-4-hexenoyl-CoA  (cytosol)
   Genes: NODE_1_1842320_1841475 or NODE_1_478629_479453

56. 3-hydroxyacyl-CoA dehydratase (3-hydroxyoctadecanoyl-CoA), EC 4.2.1.17
   (S)-3-Hydroxyoctadecanoyl-CoA <-> H2O + (2E)-Octadecenoyl-CoA  (cytosol)
   Genes: NODE_1_1844415_1843636

57. 3-hydroxyacyl-CoA dehydrogenase (3-oxooctadecanoyl-CoA), EC 1.1.1.35
   NAD + (S)-3-Hydroxyoctadecanoyl-CoA -> H+ + NADH + 3-Oxostearoyl-CoA  (cytosol)
   Genes: NODE_1_1842320_1841475 or NODE_1_478629_479453

58. 3-ketoacyl-CoA thiolase, EC 2.3.1.9, 2.3.1.16
   CoA + 3-Oxostearoyl-CoA -> H+ + Acetyl-CoA + Palmitoyl-CoA  (cytosol)
   Genes: NODE_1_1664645_1663482 or NODE_1_477156_478352

59. acyl-CoA oxidase (hexadecanoyl-CoA), peroxisomal, EC 1.3.3.6
   O2 + Palmitoyl-CoA -> H2O2 + (2E)-Hexadecenoyl-CoA  (cytosol)
   Genes: NODE_1_789821_790867

60. acyl-CoA oxidase (octadecanoyl-CoA), peroxisomal, EC 1.3.3.6
   H+ + O2 + strcoa -> H2O2 + (2E)-Octadecenoyl-CoA  (cytosol)
   Genes: NODE_1_789821_790867

61. acyl-CoA oxidase, EC 1.3.3.6
   O2 + Myristoyl-CoA -> H2O2 + (2E)-Tetradecenoyl-CoA  (cytosol)
   Genes: NODE_1_789821_790867

62. acyl-CoA oxidase (dodecanoyl-CoA), peroxisomal, EC 1.3.3.6
   O2 + Lauroyl-CoA -> H2O2 + (2E)-Dodecenoyl-CoA  (cytosol)
   Genes: NODE_1_789821_790867

63. acyl-CoA oxidase (decanoyl-CoA), peroxisomal, EC 1.3.3.6
   O2 + Decanoyl-CoA -> H2O2 + (2E)-Decenoyl-CoA  (cytosol)
   Genes: NODE_1_789821_790867

64. Enoyl-CoA hydratase, EC 4.2.1.17
   H2O + H+ + Methacrylyl-CoA <-> 3-Hydroxyisobutyryl-CoA  (cytosol)
   Genes: NODE_1_1844415_1843636

65. 3-Hydroxy-2-methylpropanoate:NAD+ oxidoreductase, EC 1.1.1.35
   NAD + (2R)-3-hydroxy-2-methylpropanoate <-> H+ + NADH + (2S)-2-methyl-3-oxopropanoate  (cytosol)
   Genes: NODE_1_1842320_1841475 or NODE_1_478629_479453

Genes: NODE_1_1664645_1663482, NODE_1_477156_478349, NODE_1_477156_478352, NODE_1_1842320_1841475, NODE_1_478629_479453, NODE_1_1844415_1843636, NODE_1_1845251_1844496, NODE_1_476354_477106, NODE_1_2177099_2175297, NODE_1_789821_790867